UMP biosynthesis III in an organism or community that the file does not name
Subsystem of bin_005 (David-Lee86/min-com-choc), a genome-scale metabolic model of an organism or community that the file does not name. It holds 6 reactions and 11 genes.

reaction | equation | compartment | EC | gene rule | PMID
Carbon-dioxide:L-glutamine amido-ligase (ADP-forming, | 2 ATP + L-glutamine + hydrogencarbonate + H2O -> L-glutamate + carbamoyl phosphate + 2 ADP + phosphate + 2 H+ | cytosol | - | (bin_005_contig6_151795_154974_+) or (bin_005_contig21_26423_27352_+) or (bin_005_contig6_150714_151064_+) or (bin_005_contig6_151091_151708_+) or (bin_005_contig21_29016_29981_+) or (bin_005_contig21_27481_28977_+) | -
Carbamoyl-phosphate:L-aspartate carbamoyltransferase | L-aspartate + carbamoyl phosphate -> H+ + N-carbamoyl-L-aspartate + phosphate | cytosol | - | bin_005_contig6_148703_149440_+ | -
(S)-Dihydroorotate amidohydrolase | H+ + N-carbamoyl-L-aspartate -> (S)-dihydroorotate + H2O | cytosol | - | bin_005_contig6_149440_150717_+ | -
(S)-Dihydroorotate:(acceptor) oxidoreductase | (S)-dihydroorotate + NAD+ -> H+ + orotate + NADH | cytosol | - | bin_005_contig6_155024_155941_+ | -
Orotidine-5'-phosphate:pyrophosphate phosphoribosyltransferase | 5-phospho-α-D-ribose 1-diphosphate + orotate -> orotidine 5'-phosphate + diphosphate | cytosol | - | bin_005_contig6_156656_157291_+ | -
Orotidine-5'-phosphate carboxy-lyase | H+ + orotidine 5'-phosphate -> CO2 + UMP | cytosol | - | bin_005_contig6_155960_156655_+ | -